One subsystem of BY (cumbof/muODE), a genome-scale metabolic model of an organism or community that the file does not name: 13 reactions and 11 genes.

1. Acetyl-CoA carbon-dioxide ligase, EC 2.1.3.15
   Acetyl-CoA + carboxybiotin => Malonyl-CoA + BIOT  (cytosol)
   Genes: CM170637_1_3150

2. Malonyl-CoA:[acyl-carrier-protein] S-malonyltransferase, EC 2.3.1.85, 2.3.1.86
   Malonyl-CoA + ACP => CoA + Malonyl-acyl-carrierprotein-  (cytosol)
   Genes: CM170637_1_1482 or CM170637_1_17 or CM170637_1_3739 or CM170637_1_645

3. Octanoyl-[acyl-carrier protein]:malonyl-[acyl-carrier-protein] C-acyltransferase (decarboxylating), EC 2.3.1.85, 2.3.1.86
   H+ + Octanoyl-ACP + Malonyl-acyl-carrierprotein- => CO2 + 3-oxodecanoyl-acp + ACP  (cytosol)
   Genes: CM170637_1_1482 or CM170637_1_17 or CM170637_1_2130 or CM170637_1_2956 or CM170637_1_309 or CM170637_1_3435 or CM170637_1_645 or CM170637_1_809

4. acetyl-CoA:[acyl-carrier-protein] S-acetyltransferase, EC 2.3.1.85, 2.3.1.86
   Acetyl-CoA + ACP <=> CoA + Acetyl-ACP  (cytosol)
   Genes: CM170637_1_1482 or CM170637_1_17 or CM170637_1_2956 or CM170637_1_309 or CM170637_1_645

5. Acyl-[acyl-carrier-protein]:malonyl-[acyl-carrier-protein] C-acyltransferase (decarboxylating), EC 2.3.1.85, 2.3.1.86
   H+ + Malonyl-acyl-carrierprotein- + Acetyl-ACP => CO2 + Acetoacetyl-ACP + ACP  (cytosol)
   Genes: CM170637_1_1482 or CM170637_1_17 or CM170637_1_2130 or CM170637_1_2956 or CM170637_1_309 or CM170637_1_3435 or CM170637_1_645 or CM170637_1_809

6. Tetradecanoyl-[acyl-carrier protein]:malonyl-[acyl-carrier-protein] C-acyltransferase (decarboxylating), EC 2.3.1.85, 2.3.1.86
   H+ + Myristoyl-ACP + Malonyl-acyl-carrierprotein- => CO2 + 3-oxohexadecanoyl-acp + ACP  (cytosol)
   Genes: CM170637_1_1482 or CM170637_1_17 or CM170637_1_2130 or CM170637_1_2956 or CM170637_1_309 or CM170637_1_3435 or CM170637_1_645 or CM170637_1_809

7. dodecanoyl-[acyl-carrier-protein]:malonyl-[acyl-carrier-protein] C-acyltransferase (decarboxylating), EC 2.3.1.85, 2.3.1.86
   H+ + Dodecanoyl-ACP + Malonyl-acyl-carrierprotein- => CO2 + 3-oxotetradecanoyl-acp + ACP  (cytosol)
   Genes: CM170637_1_1482 or CM170637_1_17 or CM170637_1_2130 or CM170637_1_2956 or CM170637_1_309 or CM170637_1_3435 or CM170637_1_645 or CM170637_1_809

8. butyryl-[acyl-carrier protein]:malonyl-[acyl-carrier-protein] C-acyltransferase (decarboxylating), EC 2.3.1.85, 2.3.1.86
   H+ + Butyryl-ACP + Malonyl-acyl-carrierprotein- => CO2 + 3-Oxohexanoyl-[acp] + ACP  (cytosol)
   Genes: CM170637_1_1482 or CM170637_1_17 or CM170637_1_2130 or CM170637_1_2956 or CM170637_1_309 or CM170637_1_3435 or CM170637_1_645 or CM170637_1_809

9. Decanoyl-[acyl-carrier protein]:malonyl-[acyl-carrier-protein] C-acyltransferase (decarboxylating), EC 2.3.1.85, 2.3.1.86
   H+ + Decanoyl-ACP + Malonyl-acyl-carrierprotein- => CO2 + 3-oxododecanoyl-acp + ACP  (cytosol)
   Genes: CM170637_1_1482 or CM170637_1_17 or CM170637_1_2130 or CM170637_1_2956 or CM170637_1_309 or CM170637_1_3435 or CM170637_1_645 or CM170637_1_809

10. hexanoyl-[acyl-carrier protein]:malonyl-[acyl-carrier-protein] C-acyltransferase (decarboxylating), EC 2.3.1.85, 2.3.1.86
   H+ + Hexanoyl-ACP + Malonyl-acyl-carrierprotein- => CO2 + 3-oxooctanoyl-acp + ACP  (cytosol)
   Genes: CM170637_1_1482 or CM170637_1_17 or CM170637_1_2130 or CM170637_1_2956 or CM170637_1_309 or CM170637_1_3435 or CM170637_1_645 or CM170637_1_809

11. beta-ketoacyl-ACP synthase (2), EC 2.3.1.180
   H+ + Acetyl-CoA + Malonyl-acyl-carrierprotein- => CO2 + CoA + Acetoacetyl-ACP  (cytosol)
   Genes: CM170637_1_2956 or CM170637_1_309

12. Acetyl-CoA:carbon-dioxide ligase (ADP-forming), EC 2.1.3.15
   Acetyl-CoA + Carboxybiotin-carboxyl-carrier protein => Malonyl-CoA + Holo-[carboxylase]  (cytosol)
   Genes: CM170637_1_3150

13. dTDP-4-amino-4,6-dideoxy-D-glucose acetyltransferase, EC 4.6.1.12
   Acetyl-CoA + dTDP-4-amino-4,6-dideoxy-D-galactose => H+ + CoA + dTDP-4-acetamido-4,6-dideoxy-D-galactose  (cytosol)
   Genes: CM170637_1_258 or CM170637_1_3739

Genes: CM170637_1_3150, CM170637_1_1482, CM170637_1_17, CM170637_1_2130, CM170637_1_2956, CM170637_1_309, CM170637_1_3435, CM170637_1_645, CM170637_1_809, CM170637_1_3739, CM170637_1_258

Subsystem: fatty acid biosynthesis initiation I